1382922.3 (emmamglass/PATHGENN): Glycerophospholipid metabolism
Organism: Helicobacter pylori oki128
15 reactions and 10 genes.
The model file names no subsystems; reactions are grouped by the subsystem or pathway that their identifiers have in BiGG, VMH, KEGG or MetaCyc, so a group may be only a fragment of its pathway.
Identifiers like hpyd:HPOKI128_04625 are KEGG genes, often of other species, which seem to stand in for this genome's matching genes.

1. 1.1.1.8-RXN (rxn37873_c), EC 1.1.1.94
   NAD + Glycerol-3-phosphate <-> NADH + H+ + Glycerone-phosphate  (cytosol)
   Genes: hpyd:HPOKI128_04625

2. Glycerol-3-Phosphate Dehydrogenase (Nad(P)+)-(Nadp) (rxn31786_c), EC 1.1.1.94
   NADP + Glycerol-3-phosphate <-> NADPH + H+ + Glycerone-phosphate  (cytosol)
   Genes: hpyd:HPOKI128_04625

3. Phosphatidylcholine 2-acylhydrolase (rxn15169_c), EC 3.1.1.4
   Lecithin + H2O <-> 2-Lysolecithin + Fatty acid + H+  (cytosol)
   Genes: hpyd:HPOKI128_02505

4. Phosphatidylcholine 1-acylhydrolase (rxn15170_c), EC 3.1.1.32
   H2O + Lecithin <-> 3-Lysolecithin + H+ + Fatty acid  (cytosol)
   Genes: hpyd:HPOKI128_02505

5. Phosphatidylserine 1-acylhydrolase (rxn06562_c), EC 3.1.1.32
   H2O + ps_BS <-> 2-Acyl-sn-glycero-3-phosphoserine + Carboxylic acid + H+  (cytosol)
   Genes: hpyd:HPOKI128_02505

6. Phosphatidylethanolamine 2-acylhydrolase (rxn06088_c), EC 3.1.1.4
   Phosphatidylethanolamine + H2O <-> L-2-Lysophosphatidylethanolamine + Carboxylic acid + H+  (cytosol)
   Genes: hpyd:HPOKI128_02505

7. Phosphatidylethanolamine 1-acylhydrolase (rxn06089_c), EC 3.1.1.32
   H2O + Phosphatidylethanolamine <-> L-1-Lysophosphatidylethanolamine + Carboxylic acid + H+  (cytosol)
   Genes: hpyd:HPOKI128_02505

8. Phsophatidyl-L-serine carboxy-lyase (rxn06090_c), EC 4.1.1.65
   H+ + ps_BS <-> CO2 + Phosphatidylethanolamine  (cytosol)
   Genes: lbj:LBJ_1632 or hpyd:HPOKI128_07115

9. Phosphatidylethanolamine phosphatidohydrolase (rxn06086_c), EC 3.1.4.4
   H2O + Phosphatidylethanolamine <-> 1,2-diacyl-sn-glycerol 3-phosphate + H+ + Aminoethanol  (cytosol)
   Genes: hmr:Hipma_0927

10. Phosphatidylcholine phosphatidohydrolase (rxn05963_c), EC 3.1.4.4
   H2O + Lecithin <-> Choline + H+ + 1,2-diacyl-sn-glycerol 3-phosphate  (cytosol)
   Genes: hmr:Hipma_0927

11. CTP:phosphatidate cytidyltransferase (rxn06043_c), EC 2.7.7.41
   CTP + 1,2-diacyl-sn-glycerol 3-phosphate <-> PPi + CDP-diacylglycerol  (cytosol)
   Genes: hpyd:HPOKI128_01175

12. CDPdiacylglycerol:sn-glycerol-3-phosphate 3-phosphatidyltransferase (rxn06045_c), EC 2.7.8.5
   Glycerol-3-phosphate + CDP-diacylglycerol <-> Phosphatidylglycerophosphate + CMP + H+  (cytosol)
   Genes: hpyd:HPOKI128_02250

13. Phosphatidylglycerophosphate phosphohydrolase (rxn06080_c), EC 3.1.3.27
   H2O + Phosphatidylglycerophosphate <-> Phosphatidylglycerol + Phosphate  (cytosol)
   Genes: hpyd:HPOKI128_03500

14. cardiolipin synthase (rxn07267_c), EC 2.7.8.-
   2 Phosphatidylglycerol <-> Glycerol + Cardiolipin  (cytosol)
   Genes: acit:HPK19_19135

15. CDPdiacylglycerol phosphatidylhydrolase (rxn06041_c), EC 3.6.1.26
   H2O + CDP-diacylglycerol <-> CMP + 2 H+ + 1,2-diacyl-sn-glycerol 3-phosphate  (cytosol)
   Genes: hpyd:HPOKI128_04180

Genes: hpyd:HPOKI128_02250, hpyd:HPOKI128_03500, hpyd:HPOKI128_04625, hpyd:HPOKI128_02505, acit:HPK19_19135, lbj:LBJ_1632, hpyd:HPOKI128_07115, hmr:Hipma_0927, hpyd:HPOKI128_01175, hpyd:HPOKI128_04180